alpha-Linolenic acid metabolism in Levilactobacillus brevis
Subsystem of Lactobacillus brevis strain NPS-QW-145 (Tjmoutinho/Lactobacillus), a genome-scale metabolic model of Levilactobacillus brevis. It holds 3 reactions and 1 gene.
The model file names no subsystems; reactions are grouped by the subsystem or pathway that their identifiers have in BiGG, VMH, KEGG or MetaCyc, so a group may be only a fragment of its pathway.

reaction | equation | compartment | EC | gene rule | PMID
rxn07680_c: rxn07680 | NAD + 3-Hydroxy-OPC8-CoA <=> NADH + H+ + 3-Oxo-OPC8-CoA | cytosol | 1.1.1.211, 1.1.1.35 | 1580__SBML_DOTBSBML_DOT__peg_._918 | -
rxn07688_c: rxn07688 | NAD + 3-Hydroxy-OPC4-CoA <=> NADH + H+ + 3-Oxo-OPC4-CoA | cytosol | 1.1.1.211, 1.1.1.35 | 1580__SBML_DOTBSBML_DOT__peg_._918 | -
rxn07684_c: rxn07684 | NAD + 3-Hydroxy-OPC6-CoA <=> NADH + H+ + 3-Oxo-OPC6-CoA | cytosol | 1.1.1.211, 1.1.1.35 | 1580__SBML_DOTBSBML_DOT__peg_._918 | -